GCA_030296915.1 (dienerlab/2026_strain_course): cholesterol degradation to androstenedione II (cholesterol dehydrogenase)
Organism: an organism or community that the file does not name
41 reactions and 2 genes.

reaction | equation | compartment | EC | gene rule | PMID
rxn00598_c0: Succinyl-CoA:acetyl-CoA C-acyltransferase | CoA + 3-Oxoadipyl-CoA → Acetyl-CoA + Succinyl-CoA | cytosol | 2.3.1.16, 2.3.1.9 | AP028031_1_1643 | -
rxn00676_c0: acetyl-CoA:propanoyl-CoA 2-C-acetyltransferase | Acetyl-CoA + Propionyl-CoA ⇌ CoA + 2-Methylacetoacetyl-CoA | cytosol | 2.3.1.16, 2.3.1.9 | AP028031_1_1643 | -
rxn00874_c0: butanoyl-CoA:acetyl-CoA C-butanoyltransferase | Acetyl-CoA + Butyryl-CoA ⇌ CoA + 3-Oxohexanoyl-CoA | cytosol | 2.3.1.16, 2.3.1.9 | AP028031_1_1643 | -
rxn03249_c0: (S)-Hydroxyhexanoyl-CoA:NAD+ oxidoreductase | NAD + (S)-Hydroxyhexanoyl-CoA ⇌ H+ + NADH + 3-Oxohexanoyl-CoA | cytosol | 1.1.1.35 | AP028031_1_1641 | -
rxn02680_c0: Octanoyl-CoA:acetyl-CoA C-acyltransferase | Acetyl-CoA + Octanoyl-CoA ⇌ CoA + 3-Oxodecanoyl-CoA | cytosol | 2.3.1.16, 2.3.1.9 | AP028031_1_1643 | -
rxn03244_c0: (S)-Hydroxydecanoyl-CoA:NAD+ oxidoreductase | NAD + (S)-Hydroxydecanoyl-CoA ⇌ H+ + NADH + 3-Oxodecanoyl-CoA | cytosol | 1.1.1.35 | AP028031_1_1641 | -
rxn02804_c0: myristoyl-CoA:acetylCoA C-myristoyltransferase | Acetyl-CoA + Myristoyl-CoA ⇌ CoA + 3-Oxopalmitoyl-CoA | cytosol | 2.3.1.16, 2.3.1.9 | AP028031_1_1643 | -
rxn03239_c0: (S)-3-Hydroxyhexadecanoyl-CoA:NAD+ oxidoreductase | NAD + (S)-3-Hydroxyhexadecanoyl-CoA ⇌ H+ + NADH + 3-Oxopalmitoyl-CoA | cytosol | 1.1.1.35 | AP028031_1_1641 | -
rxn03243_c0: Decanoyl-CoA:acetyl-CoA C-acyltransferase | Acetyl-CoA + Decanoyl-CoA ⇌ CoA + 3-Oxododecanoyl-CoA | cytosol | 2.3.1.16, 2.3.1.9 | AP028031_1_1643 | -
rxn03242_c0: (S)-3-Hydroxydodecanoyl-CoA:NAD+ oxidoreductase | NAD + (S)-3-Hydroxydodecanoyl-CoA ⇌ H+ + NADH + 3-Oxododecanoyl-CoA | cytosol | 1.1.1.35 | AP028031_1_1641 | -
rxn03248_c0: Hexanoyl-CoA:acetyl-CoA C-acyltransferase | Acetyl-CoA + Hexanoyl-CoA ⇌ CoA + 3-Oxooctanoyl-CoA | cytosol | 2.3.1.16, 2.3.1.9 | AP028031_1_1643 | -
rxn03246_c0: (S)-Hydroxyoctanoyl-CoA:NAD+ oxidoreductase | NAD + (S)-Hydroxyoctanoyl-CoA ⇌ H+ + NADH + 3-Oxooctanoyl-CoA | cytosol | 1.1.1.35 | AP028031_1_1641 | -
rxn03796_c0: rxn03796 | CoA + Benzoyl acetyl-CoA ⇌ H+ + Acetyl-CoA + Benzoyl-CoA | cytosol | 2.3.1.16, 2.3.1.9 | AP028031_1_1643 | -
rxn05831_c0: Acyl-CoA:acetyl-CoA C-acyltransferase | Acetyl-CoA + Acyl-CoA ⇌ CoA + 3-Oxoacyl-CoA | cytosol | 2.3.1.16, 2.3.1.9 | AP028031_1_1643 | -
rxn06037_c0: (3S)-3-Hydroxyacyl-CoA:NAD+ oxidoreductase | NAD + (S)-3-Hydroxyacyl-CoA ⇌ H+ + NADH + 3-Oxoacyl-CoA | cytosol | 1.1.1.35 | AP028031_1_1641 | -
rxn06510_c0: Lauroyl-CoA:acetyl-CoA C-acyltransferase | Acetyl-CoA + Lauroyl-CoA ⇌ CoA + 3-Oxotetradecanoyl-CoA | cytosol | 2.3.1.16, 2.3.1.9 | AP028031_1_1643 | -
rxn06777_c0: (S)-3-Hydroxytetradecanoyl-CoA:NAD+ oxidoreductase | H+ + NADH + 3-Oxotetradecanoyl-CoA → NAD + (S)-3-Hydroxytetradecanoyl-CoA | cytosol | 1.1.1.35 | AP028031_1_1641 | -
rxn07681_c0: rxn07681 | Acetyl-CoA + OPC6-CoA ⇌ CoA + 3-Oxo-OPC8-CoA | cytosol | 2.3.1.16, 2.3.1.9 | AP028031_1_1643 | -
rxn07680_c0: rxn07680 | NAD + 3-Hydroxy-OPC8-CoA ⇌ H+ + NADH + 3-Oxo-OPC8-CoA | cytosol | 1.1.1.35 | AP028031_1_1641 | -
rxn07685_c0: rxn07685 | Acetyl-CoA + OPC4-CoA ⇌ CoA + 3-Oxo-OPC6-CoA | cytosol | 2.3.1.16, 2.3.1.9 | AP028031_1_1643 | -
rxn07684_c0: rxn07684 | NAD + 3-Hydroxy-OPC6-CoA ⇌ H+ + NADH + 3-Oxo-OPC6-CoA | cytosol | 1.1.1.35 | AP028031_1_1641 | -
rxn07689_c0: rxn07689 | Acetyl-CoA + (+)-7-Isojasmonic acid CoA ⇌ CoA + 3-Oxo-OPC4-CoA | cytosol | 2.3.1.16, 2.3.1.9 | AP028031_1_1643 | -
rxn07688_c0: rxn07688 | NAD + 3-Hydroxy-OPC4-CoA ⇌ H+ + NADH + 3-Oxo-OPC4-CoA | cytosol | 1.1.1.35 | AP028031_1_1641 | -
rxn07727_c0: rxn07727 | Acetyl-CoA + (4Z,7Z,10Z,13Z,16Z,19Z)-Docosahexaenoyl-CoA ⇌ CoA + (6Z,9Z,12Z,15Z,18Z,21Z)-3-Oxotetracosahexa-6,9,12,15,18,21-enoyl-CoA | cytosol | 2.3.1.16, 2.3.1.9 | AP028031_1_1643 | -
rxn07743_c0: rxn07743 | Acetyl-CoA + (4Z,7Z,10Z,13Z,16Z)-Docosapentaenoyl-CoA ⇌ CoA + (6Z,9Z,12Z,15Z,18Z)-3-Oxotetracosapenta-6,9,12,15,18-enoyl-CoA | cytosol | 2.3.1.16, 2.3.1.9 | AP028031_1_1643 | -
rxn07880_c0: 7-methyl-3-oxo-6-octenoyl-CoA:acetyl-CoA C-acyltransferase | CoA + 7-Methyl-3-oxo-6-octenoyl-CoA ⇌ Acetyl-CoA + 5-Methylhex-4-enoyl-CoA | cytosol | 2.3.1.16, 2.3.1.9 | AP028031_1_1643 | -
rxn07884_c0: 3-methylcrotonyl-CoA:acetyl-CoA C-acyltransferase | CoA + 5-Methyl-3-oxo-4-hexenoyl-CoA ⇌ H+ + Acetyl-CoA + Dimethylacryloyl-CoA | cytosol | 2.3.1.16, 2.3.1.9 | AP028031_1_1643 | -
rxn01451_c0: (S)-3-Hydroxybutanoyl-CoA:NAD+ oxidoreductase | NAD + (S)-3-Hydroxybutyryl-CoA ⇌ H+ + NADH + Acetoacetyl-CoA | cytosol | 1.1.1.35 | AP028031_1_1641 | -
rxn03287_c0: 3alpha,7alpha,24-trihydroxy-5beta-cholestanoyl-CoA:NAD+ oxidoreductase | NAD + 3alpha,7alpha,24-Trihydroxy-5beta-cholestanoyl-CoA ⇌ H+ + NADH + 3alpha,7alpha-Dihydroxy-5beta-24-oxocholestanoyl-CoA | cytosol | 1.1.1.35 | AP028031_1_1641 | -
rxn03288_c0: acetyl-CoA C-acyltransferase, putative / 3-ketoacyl-CoA thiolase, putative | CoA + 3alpha,7alpha-Dihydroxy-5beta-24-oxocholestanoyl-CoA → Propionyl-CoA + Chenodeoxyglycocholoyl-CoA | cytosol | 2.3.1.16, 2.3.1.9 | AP028031_1_1643 | -
rxn02639_c0: 3alpha,7alpha,12alpha-trihydroxy-5beta-cholanoyl-CoA:propanoyl-CoA C-acyltransferase | Propionyl-CoA + Choloyl-CoA ⇌ CoA + 3alpha,7alpha,12alpha-Trihydroxy-5beta-24-oxocholestanoyl-CoA | cytosol | 2.3.1.176 | AP028031_1_1643 | -
rxn03289_c0: 3alpha,7alpha,12alpha,24-tetrahydroxy-5beta-cholestanoyl-CoA:NAD+ oxidoreductase | NAD + 3alpha,7alpha,12alpha,24-Tetrahydroxy-5beta-cholestanoyl-CoA ⇌ H+ + NADH + 3alpha,7alpha,12alpha-Trihydroxy-5beta-24-oxocholestanoyl-CoA | cytosol | 1.1.1.35 | AP028031_1_1641 | -
rxn15495_c0: 3alpha,7alpha,12alpha,24-tetrahydroxy-5beta-cholestanoyl-CoA:NAD+ oxidoreductase | NAD + (24R,25R)-3alpha,7alpha,12alpha,24-Tetrahydroxy-5beta-cholestan-26- oyl-CoA ⇌ H+ + NADH + 3alpha,7alpha,12alpha-Trihydroxy-5beta-24-oxocholestanoyl-CoA | cytosol | 1.1.1.35 | AP028031_1_1641 | -
rxn03636_c0: 4,8,12-Trimethyltridecanoyl-CoA:propanoyl-CoA C2-4,8,12-trimethyltridecanoyltransferase | Propionyl-CoA + 4,8,12-Trimethyltridecanoyl-CoA ⇌ CoA + 3-Oxopristanoyl-CoA | cytosol | 2.3.1.176 | AP028031_1_1643 | -
rxn14138_c0: Propanoyl-CoA:acetyl-CoA C-acyltransferase | Propionyl-CoA + Chenodeoxycholoyl-CoA ⇌ CoA + 3alpha,7alpha-Dihydroxy-5beta-24-oxocholestanoyl-CoA | cytosol | 2.3.1.176 | AP028031_1_1643 | -
rxn03860_c0: (3S)-3-Hydroxyacyl-CoA:NAD+ oxidoreductase | NAD + (Hydroxymethylphenyl)succinyl-CoA ⇌ H+ + NADH + Benzoylsuccinyl-CoA | cytosol | 1.1.1.35 | AP028031_1_1641 | -
rxn04750_c0: (S)-3-hydroxyacyl-CoA:NAD+ oxidoreductase | H+ + NADH + 3-Oxoadipyl-CoA → NAD + (3S)-3-Hydroxyadipyl-CoA | cytosol | 1.1.1.35 | AP028031_1_1641 | -
rxn07883_c0: 3-hydroxy-5-methylhex-4-enoyl-CoA:NAD+ oxidoreductase | NAD + 3-Hydroxy-5-methylhex-4-enoyl-CoA ⇌ H+ + NADH + 5-Methyl-3-oxo-4-hexenoyl-CoA | cytosol | 1.1.1.35 | AP028031_1_1641 | -
rxn08700_c0: 3-hydroxyacyl-CoA dehydrogenase (3-oxooctadecanoyl-CoA) | NAD + (S)-3-Hydroxyoctadecanoyl-CoA → H+ + NADH + 3-Oxostearoyl-CoA | cytosol | 1.1.1.35 | AP028031_1_1641 | -
rxn08767_c0: 3-ketoacyl-CoA thiolase | CoA + 3-Oxostearoyl-CoA → H+ + Acetyl-CoA + Palmitoyl-CoA | cytosol | 2.3.1.16, 2.3.1.9 | AP028031_1_1643 | -
rxn15510_c0: 3-Hydroxy-2-methylpropanoate:NAD+ oxidoreductase | NAD + (2R)-3-hydroxy-2-methylpropanoate ⇌ H+ + NADH + (2S)-2-methyl-3-oxopropanoate | cytosol | 1.1.1.35 | AP028031_1_1641 | -